2702.457 (emmamglass/bacterialvaginosis_interactions): Transport
Organism: Gardnerella vaginalis
65 reactions.
The model file names no subsystems; reactions are grouped by the subsystem or pathway that their identifiers have in BiGG, VMH, KEGG or MetaCyc, so a group may be only a fragment of its pathway.

1. 5,10-Methylenetetrahydrofolate uptake carrier
   H+ [extracellular] + 5-10-Methylenetetrahydrofolate [extracellular] ⇌ H+ [cytosol] + 5-10-Methylenetetrahydrofolate [cytosol]

2. Sulfite Reductase (methylmenaquinone)
   Sulfite [extracellular] + 3 methymenaquinol 7 [extracellular] ⇌ H2S [cytosol] + 3 methylmenaquinone 7 [cytosol] + 3 H2O [cytosol]

3. Fe (III) Reductase (methylmenaquinone 7: 2H per 2 e-)
   2 fe3 [extracellular] + methymenaquinol 7 [extracellular] ⇌ 2 H+ [cytosol] + 2 Fe2+ [cytosol] + methylmenaquinone 7 [cytosol]

4. Co(III) Reductase: S. oneidensis
   methymenaquinol 7 [extracellular] + 2 Co3+ [extracellular] ⇌ 2 H+ [cytosol] + 2 Co2+ [cytosol] + methylmenaquinone 7 [cytosol]

5. Rxnbwi-115367.Ce
   Co2+ [extracellular] + H2O [extracellular] + ATP [cytosol] ⇌ ADP [cytosol] + Phosphate [cytosol] + H+ [cytosol] + Co2+ [cytosol]

6. Light_rxn_1
   2 NADPH [cytosol] + O2 [cytosol] + 14 H+ [cytosol] → 2 H2O [extracellular] + 2 NADP [cytosol] + 12 H+ [extracellular]

7. L-Prolinylglycine transport via diffusion (extracellular to periplasm)
   L-Prolinylglycine [extracellular] ⇌ L-Prolinylglycine [cytosol]

8. calcium / sodium antiporter (1:1)
   Ca2+ [extracellular] + Na+ [extracellular] ⇌ Ca2+ [cytosol] + Na+ [cytosol]

9. Dipeptide transport (gly-asn)
   gly-L-asn [extracellular] ⇌ gly-L-asn [cytosol]

10. sulfate transport in via proton symport, EC 2.A.53.-.-
   Sulfate [extracellular] + H+ [extracellular] ⇌ Sulfate [cytosol] + H+ [cytosol]

11. LalaDgluMdapDala (pentapeptide) transport via diffusion (extracellular to periplasm)
   L-alanine-D-glutamate-meso-2,6-diaminoheptanedioate-D-alanine [extracellular] ⇌ L-alanine-D-glutamate-meso-2,6-diaminoheptanedioate-D-alanine [cytosol]

12. Acyl-[acyl-carrier-protein] transporter
   hexadecanoyl-acp [extracellular] ⇌ hexadecanoyl-acp [cytosol]

13. L-cystine transport
   (2R)-2-azaniumyl-4-{[(2R)-2-azaniumyl-2-carboxylatoethyl]sulfanyl}butanoate [extracellular] ⇌ (2R)-2-azaniumyl-4-{[(2R)-2-azaniumyl-2-carboxylatoethyl]sulfanyl}butanoate [cytosol]

14. 3Mop Reversible Trasport
   3MOP [extracellular] ⇌ 3MOP [cytosol]

15. fatty acid peroxisomal transport
   tetracosanoate [extracellular] ⇌ tetracosanoate [cytosol]

16. Intracellular_FADH2_transport
   FADH2 [extracellular] ⇌ FADH2 [cytosol]

17. Acyl-[acyl-carrier-protein] transporter, mitochondrial
   Acetyl-ACP [extracellular] ⇌ Acetyl-ACP [cytosol]

18. Quinolinate reversible mitochondrial transport
   Quinolinate [extracellular] ⇌ Quinolinate [cytosol]

19. Transport of dethiobiotin, mitochondrial
   Dethiobiotin [extracellular] ⇌ Dethiobiotin [cytosol]

20. KDO(2)-lipid IV A transport via vector (periplasm to extracellular)
   kdo2-lipid iva [extracellular] ⇌ kdo2-lipid iva [cytosol]

21. Transport of malonate, mitochondrial
   Malonate [extracellular] + Phosphate [extracellular] ⇌ Malonate [cytosol] + Phosphate [cytosol]

22. Dipeptide transport (ala-leu)
   L-ala-L-leu [extracellular] ⇌ L-ala-L-leu [cytosol]

23. UDP-N-acetyl-D-glucosamine transport via diffusion (extracellular to periplasm)
   UDP-N-acetylglucosamine [extracellular] ⇌ UDP-N-acetylglucosamine [cytosol]

24. sphinganine 1-phosphate endoplasmic reticular transport
   Sphinganine 1-phosphate [extracellular] ⇌ Sphinganine 1-phosphate [cytosol]

25. Dicarboxylate/tricarboxylate carrier (oaa:cit)
   Oxaloacetate [extracellular] + Citrate [extracellular] ⇌ Citrate [cytosol] + Oxaloacetate [cytosol]

26. Dipeptide transport (ala-gln)
   L-ala-L-gln [extracellular] ⇌ L-ala-L-gln [cytosol]

27. Chloride/Proton Antiport
   2 Cl- [extracellular] + H+ [extracellular] ⇌ H+ [cytosol] + 2 Cl- [cytosol]

28. Dipeptide transport (ala-his)
   L-ala-L-his [extracellular] ⇌ L-ala-L-his [cytosol]

29. all-trans-Octaprenyl diphosphate
   Farnesylfarnesylgeraniol [extracellular] ⇌ Farnesylfarnesylgeraniol [cytosol]

30. fatty acid peroxisomal transport via ABC system
   Tetradecenoyl-CoA [extracellular] + H2O [extracellular] + ATP [cytosol] ⇌ Tetradecenoyl-CoA [cytosol] + ADP [cytosol] + Phosphate [cytosol] + H+ [cytosol]

31. manganese transport in via permease (no H+)
   Mn2+ [extracellular] ⇌ Mn2+ [cytosol]

32. dAMP transport via diffusion (extracellular to periplasm)
   dAMP [extracellular] ⇌ dAMP [cytosol]

33. Dihydropteroate mitochondrial transport via diffusion
   Dihydropteroate [extracellular] ⇌ Dihydropteroate [cytosol]

34. magnesium (Mg+2) transport in/out via proton antiport (periplasm)
   2 H+ [extracellular] + Mg [extracellular] ⇌ 2 H+ [cytosol] + Mg [cytosol]

35. Farnesyl Pyrophosphate Transport
   Farnesyldiphosphate [extracellular] ⇌ Farnesyldiphosphate [cytosol]

36. rxn46442_c, EC 7.2.4.d
   H+ [extracellular] + Malonate [extracellular] + Na+ [extracellular] ⇌ CO2 [cytosol] + Acetate [cytosol] + Na+ [cytosol]

37. Mitochondrial thiamine pyrophosphate carrier 1
   TPP [extracellular] ⇌ TPP [cytosol]

38. Dipeptide transport (met-ala)
   L-met-L-ala [extracellular] ⇌ L-met-L-ala [cytosol]

39. glycerophoglycerol transport via diffusion (extracellular to periplasm)
   Glycerophosphoglycerol [extracellular] ⇌ Glycerophosphoglycerol [cytosol]

40. TRANS-RXN0-466.cp
   (E)-Cinnamate [extracellular] ⇌ (E)-Cinnamate [cytosol]

41. GlcNAc-anhMurNAc tripeptide transport in via proton symport (periplasm)
   N-Acetyl-D-glucosamine(anhydrous)N-Acetylmuramyl-tripeptide [extracellular] + H+ [extracellular] ⇌ H+ [cytosol] + N-Acetyl-D-glucosamine(anhydrous)N-Acetylmuramyl-tripeptide [cytosol]

42. D-alanyl-D-alanine (DalaDala) transport via diffusion (extracellular to periplasm)
   Ala-Ala [extracellular] ⇌ Ala-Ala [cytosol]

43. Dipeptide transport (ala-thr)
   L-ala-L-thr [extracellular] ⇌ L-ala-L-thr [cytosol]

44. fructoselysine transporter via diffusion (extracellular)
   fructoselysine [extracellular] ⇌ fructoselysine [cytosol]

45. H+-exporting ATPase, EC 7.1.2.1
   H2O [extracellular] + ATP [cytosol] + H+ [extracellular] ⇌ ADP [cytosol] + Phosphate [cytosol] + 2 H+ [cytosol]

46. hydroxymethyldihydropterin transport
   6-hydroxymethyl dihydropterin [extracellular] ⇌ 6-hydroxymethyl dihydropterin [cytosol]

47. Trans-Rxnbwi-115637.Ce.Maizeexp.Tyr_Tyr, EC 2.A.3.1.-
   L-Tyrosine [extracellular] + H+ [extracellular] ⇌ H+ [cytosol] + L-Tyrosine [cytosol]

48. Trans-Rxnbwi-115637.Ce.Maizeexp.Asn_Asn
   H+ [extracellular] + L-Asparagine [extracellular] ⇌ H+ [cytosol] + L-Asparagine [cytosol]

49. Trans-Rxnbwi-115637.Ce.Maizeexp.Val_Val
   H+ [extracellular] + L-Valine [extracellular] ⇌ H+ [cytosol] + L-Valine [cytosol]

50. L-Isoleucine Transport In Via Sodium Symport
   L-Isoleucine [extracellular] + Na+ [extracellular] ⇌ L-Isoleucine [cytosol] + Na+ [cytosol]

51. Cotransport of L-alanine and H+
   2 L-Alanine [extracellular] + 2 H+ [extracellular] ⇌ 2 L-Alanine [cytosol] + 2 H+ [cytosol]

52. L-asparate transport via proton symport (3 H)
   L-Aspartate [extracellular] + 3 H+ [extracellular] ⇌ L-Aspartate [cytosol] + 3 H+ [cytosol]

53. -
   L-Glutamate [extracellular] + L-Proline [extracellular] ⇌ L-Glutamate [cytosol] + L-Proline [cytosol]

54. Cotransport of L-leucine and H+
   2 H+ [extracellular] + 2 L-Leucine [extracellular] ⇌ 2 H+ [cytosol] + 2 L-Leucine [cytosol]

55. Cotransport of L-histidine and H+
   2 H+ [extracellular] + 2 L-Histidine [extracellular] ⇌ 2 H+ [cytosol] + 2 L-Histidine [cytosol]

56. Trans-Rxnbwi-115637.Ce.Maizeexp.Thr_Thr
   H+ [extracellular] + L-Threonine [extracellular] ⇌ H+ [cytosol] + L-Threonine [cytosol]

57. sodium independent glutamine/arginine exchange
   L-Arginine [extracellular] + L-Glutamine [extracellular] ⇌ L-Arginine [cytosol] + L-Glutamine [cytosol]

58. Cotransport of L-serine and H+
   2 L-Serine [extracellular] + 2 H+ [extracellular] ⇌ 2 L-Serine [cytosol] + 2 H+ [cytosol]

59. Cotransport of L-glycine and H+
   2 Glycine [extracellular] + 2 H+ [extracellular] ⇌ 2 Glycine [cytosol] + 2 H+ [cytosol]

60. L-Lysine Transport Out Via Proton Antiport Reversible
   L-Lysine [extracellular] + H+ [extracellular] ⇌ L-Lysine [cytosol] + H+ [cytosol]

61. Cotransport of L-cysteine and H+
   2 H+ [extracellular] + 2 L-Cysteine [extracellular] ⇌ 2 H+ [cytosol] + 2 L-Cysteine [cytosol]

62. Cotransport of L-methionine and H+
   2 L-Methionine [extracellular] + 2 H+ [extracellular] ⇌ 2 L-Methionine [cytosol] + 2 H+ [cytosol]

63. D-Glucose Transport Via Pep:Pyr Pts
   D-Glucose [extracellular] + Phosphoenolpyruvate [cytosol] → Pyruvate [cytosol] + D-glucose-6-phosphate [cytosol]

64. Cotransport of L-phenylalanine and H+
   2 L-Phenylalanine [extracellular] + 2 H+ [extracellular] ⇌ 2 L-Phenylalanine [cytosol] + 2 H+ [cytosol]

65. Trans-Rxnbwi-115637.Ce.Maizeexp.Trp_Trp, EC 2.A.3.1.-
   L-Tryptophan [extracellular] + H+ [extracellular] ⇌ L-Tryptophan [cytosol] + H+ [cytosol]